AGORA2 Escherichia coli KTE233: Ubiquinone and other terpenoid-quinone biosynthesis
Organism: Escherichia coli KTE233
28 reactions and 18 genes.

reaction | equation | compartment | EC | gene rule | PMID
oxidoreductase | 2-Octaprenyl-3-methyl-6-methoxy-1,4-benzoquinone + NADPH + O2 -> H2O + NADP+ + 2-Octaprenyl-3-methyl-5-hydroxy-6-methoxy-1,4-benzoquinone | cytosol | 1.14.13.- | 1181777.3.3278_16.peg | -
3-demethylubiquinone-9 3-o-methyltransferase | S-Adenosyl-L-methionine + 2-Octaprenyl-3-methyl-5-hydroxy-6-methoxy-1,4-benzoquinone <-> S-Adenosyl-L-homocysteine + Ubiquinone-8 | cytosol | 2.1.1.64 | 1181777.3.244_11.peg or 1181777.3.244_11.peg | -
S-adenosylmethione,2-demthylmenaquinone methyltransferase (menaquinone 7) | S-Adenosyl-L-homocysteine + Menaquinol 7 + NADP+ -> 2-Demethylmenaquinone 7 + S-Adenosyl-L-methionine + NADPH | cytosol | - | - | -
1,4-dihydroxy-2-naphthoate polyprenyltransferase | 2-Demethylmenaquinone 7 + CO2 + NADH + Diphosphate -> 1,4-Dihydroxy-2-naphthoate + all-trans-Heptaprenyl diphosphate + NAD+ | cytosol | 2.5.1.74 | - | -
1,4-dihydroxy-2-naphthoate octaprenyltransferase | 1,4-Dihydroxy-2-naphthoate + all-trans-Octaprenyl diphosphate -> 2-Demethylmenaquinone 8 + CO2 + H+ + Diphosphate | cytosol | - | 1181777.3.2053.peg | -
S-adenosylmethione:2-demthylmenaquinone methyltransferase (menaquinone 8) | 2-Demethylmenaquinone 8 + S-Adenosyl-L-methionine <-> S-Adenosyl-L-homocysteine + H+ + Menaquinone 8 | cytosol | - | 1181777.3.1955.peg | -
1,4-dihydroxy-2-naphthoate octaprenyltransferase | 1,4-Dihydroxy-2-naphthoate + H+ + all-trans-Octaprenyl diphosphate -> 2-Demethylmenaquinol 8 + CO2 + Diphosphate | cytosol | 2.5.1.74 | - | -
S-adenosylmethione:2-demthylmenaquinole methyltransferase (menaquinone 8) | 2-Demethylmenaquinol 8 + S-Adenosyl-L-methionine -> S-Adenosyl-L-homocysteine + H+ + Menaquinol 8 | cytosol | 2.1.1.163 | - | -
3-Dimethylubiquinonol 3-methyltransferase | 2-Octaprenyl-3-methyl-5-hydroxy-6-methoxy-1,4-benzoquinol + S-Adenosyl-L-methionine -> S-Adenosyl-L-homocysteine + H+ + Ubiquinol-8 | cytosol | 2.1.1.64 | - | -
2-octaprenyl-6-hydroxyphenol methylase | 2-Octaprenyl-6-hydroxyphenol + S-Adenosyl-L-methionine -> 2-Octaprenyl-6-methoxyphenol + S-Adenosyl-L-homocysteine + H+ | cytosol | 2.1.1.222, 2.1.1.64 | 1181777.3.244_11.peg or 1181777.3.244_11.peg | -
2-octaprenyl-6-methoxyphenol hydroxylase | 2-Octaprenyl-6-methoxyphenol + O2 -> 2-Octaprenyl-6-methoxy-1,4-benzoquinone + H2O | cytosol | 1.14.13.- | 1181777.3.940.peg | -
2-octaprenyl-6-methoxyphenol hydroxylase (anaerobic) | 2-Octaprenyl-6-methoxyphenol + 2 ATP + 3 H2O + NAD+ -> 2-Octaprenyl-6-methoxy-1,4-benzoquinol + 2 ADP + 3 H+ + NADH + 2 phosphate | cytosol | 1.14.13.- | - | -
2-Octaprenyl-6-methoxy-benzoquinol methylase | 2-Octaprenyl-6-methoxy-1,4-benzoquinol + S-Adenosyl-L-methionine -> 2-Octaprenyl-3-methyl-6-methoxy- 1,4-benzoquinol + S-Adenosyl-L-homocysteine + H+ | cytosol | 2.1.1.201 | - | -
2-Octaprenyl-3-methyl-6-methoxy-1,4-benzoquinol hydroxylase (anaerobic) | 2-Octaprenyl-3-methyl-6-methoxy- 1,4-benzoquinol + 2 ATP + 3 H2O + NAD+ -> 2-Octaprenyl-3-methyl-5-hydroxy-6-methoxy-1,4-benzoquinol + 2 ADP + 3 H+ + NADH + 2 phosphate | cytosol | 1.14.13.- | - | -
Chorismate pyruvate lyase | chorismate -> 4-hydroxybenzoate + Pyruvate | cytosol | 4.1.3.40 | 1181777.3.2150_1.peg | -
Hydroxybenzoate octaprenyltransferase | 4-hydroxybenzoate + all-trans-Octaprenyl diphosphate -> 3-Octaprenyl-4-hydroxybenzoate + Diphosphate | cytosol | 2.5.1.39 | 1181777.3.2151_4.peg | -
Octaprenyl-hydroxybenzoate decarboxylase | 3-Octaprenyl-4-hydroxybenzoate + H+ -> 2-Octaprenylphenol + CO2 | cytosol | 4.1.1.- | 1181777.3.1963_6.peg | -
R04987 | 2-Octaprenylphenol + H+ + NADPH + O2 -> 2-Octaprenyl-6-hydroxyphenol + H2O + NADP+ | cytosol | 1.14.13.- | 1181777.3.939.peg | -
2-Octaprenylphenol hydroxylase (anaerobic) | 2-Octaprenylphenol + 2 ATP + 3 H2O + NAD+ -> 2-Octaprenyl-6-hydroxyphenol + 2 ADP + 3 H+ + NADH + 2 phosphate | cytosol | - | - | -
2 succinyl 6 hydroxy 2 4 cyclohexadiene 1 carboxylate synthase | 2-Oxoglutarate + H+ + Isochorismate <-> 2-Succinyl-6-hydroxy-2,4-cyclohexadiene-1-carboxylate + CO2 + Pyruvate | cytosol | 4.2.99.20, 2.2.1.9 | - | -
O-succinylbenzoate-CoA synthase | 2-Succinyl-6-hydroxy-2,4-cyclohexadiene-1-carboxylate -> H2O + o-Succinylbenzoate | cytosol | 4.2.1.- | 1181777.3.277.peg | -
o-succinylbenzoate-CoA ligase | ATP + CoA + o-Succinylbenzoate -> AMP + Diphosphate + O-Succinylbenzoyl-CoA | cytosol | 6.2.1.26 | 1181777.3.276.peg | -
1,4-dihydroxy-2-naphthoyl-CoA synthase | H+ + O-Succinylbenzoyl-CoA -> 1,4-Dihydroxy-2-naphthoyl-CoA + H2O | cytosol | - | A191_RS21430 | -
1,4-dihydroxy-2-naphthoyl-CoA hydrolase | 1,4-Dihydroxy-2-naphthoyl-CoA + H2O -> CoA + 1,4-Dihydroxy-2-naphthoate + H+ | cytosol | - | 1181777.3.4340.peg | -
naphthoate synthase | O-Succinylbenzoyl-CoA -> CoA + 1,4-Dihydroxy-2-naphthoate | cytosol | 4.1.3.36 | 1181777.3.278.peg | -
isochorismate synthase | chorismate <-> Isochorismate | cytosol | 5.4.99.6 | 1181777.3.281.peg or 1181777.3.3204.peg | -
2-succinyl-5-enolpyruvyl-6-hydroxy-3-cyclohexene-1-carboxylic-acid synthase | 2-Oxoglutarate + H+ + Isochorismate -> 2-Succinyl-5-enolpyruvyl-6-hydroxy-3-cyclohexene-1-carboxylate + CO2 | cytosol | 2.2.1.9 | 1181777.3.280.peg | -
2-succinyl-6-hydroxy-2,4-cyclohexadiene-1-carboxylate synthase | 2-Succinyl-5-enolpyruvyl-6-hydroxy-3-cyclohexene-1-carboxylate -> 2-Succinyl-6-hydroxy-2,4-cyclohexadiene-1-carboxylate + Pyruvate | cytosol | 4.2.99.20 | 1181777.3.279.peg | -